Starch and sucrose metabolism in Corynebacteriumruchotii ATCC 33806
Subsystem of AGORA2 Corynebacteriumruchotii ATCC 33806, a genome-scale metabolic model of Corynebacteriumruchotii ATCC 33806, version 2.01. It holds 12 reactions and 6 genes.
Reactions are grouped by the subsystem they have in other AGORA2 strains.

reaction | equation | compartment | EC | gene rule | PMID
Maltodextrin glucosidase (dextrin) | Dextrin + 5 H2O → 6 D-glucose | cytoplasm | 3.2.1.20 | - | -
beta-fructofuranosidase | H2O + Sucrose 6-phosphate → D-Fructose + D-Glucose 6-phosphate | cytoplasm | 3.2.1.26 | - | -
alpha,alpha-trehalose-phosphate synthase (UDP-forming) | D-Glucose 6-phosphate + UDPglucose → H+ + alpha,alpha-Trehalose 6-phosphate + UDP | cytoplasm | 2.4.1.15 | CORMATOL_RS09085 | -
trehalose-6-phosphate hydrolase | H2O + alpha,alpha-Trehalose 6-phosphate → D-Glucose 6-phosphate + D-glucose | cytoplasm | 3.2.1.93 | CORMATOL_RS02480 | -
trehalose-phosphatase | H2O + alpha,alpha-Trehalose 6-phosphate → phosphate + Trehalose | cytoplasm | 3.1.3.12 | CORMATOL_RS09075 | -
maltose trehalose isomerase | Trehalose ⇌ Maltose | cytoplasm | 5.4.99.16 | CORMATOL_RS01450 | -
Amylomaltase (maltotriose) | Maltose + maltotriose → D-glucose + Maltotetraose | cytoplasm | 2.4.1.25 | CORMATOL_RS07345 | -
Amylomaltase (maltotetraose) | Maltose + Maltotetraose → D-glucose + maltopentaose | cytoplasm | 2.4.1.25 | CORMATOL_RS07345 | -
Amylomaltase (maltopentaose) | Maltose + maltopentaose → D-glucose + Maltohexaose | cytoplasm | 2.4.1.25 | CORMATOL_RS07345 | -
Amylomaltase (maltohexaose) | Maltose + Maltohexaose → D-glucose + maltoheptaose | cytoplasm | 2.4.1.25 | CORMATOL_RS07345 | -
glycogen phosphorylase | Glycogen + phosphate → D-Glucose 1-phosphate | cytoplasm | - | CORMATOL_RS08330 | -
maltose-6-phosphate hydrolase | H2O + Maltose 6-phosphate → D-Glucose 6-phosphate + D-glucose | cytoplasm | 3.2.1.122 | - | -

Genes: CORMATOL_RS07345, CORMATOL_RS08330, CORMATOL_RS01450, CORMATOL_RS02480, CORMATOL_RS09075, CORMATOL_RS09085